Degradation of aromatic compounds - Minicystis rosea
KEGG pathway mrm01220
Organism: Minicystis rosea (Prokaryotes > Bacteria > Myxococcota > Minicystis)
The steps and any description are KEGG's general ones. This genome's genes are matched to them by orthology.
Class: Pathway map

Catechol ortho-cleavage, catechol => 3-oxoadipate (module M00568, partly present):
Step 1: Catechol => cis,cis-Muconate. Reaction R00817. No gene is listed for this step.
Step 2: cis,cis-Muconate <=> (S)-5-Oxo-2,5-dihydrofuran-2-acetate (R06989, EC 5.5.1.1). Catalysed by muconate cycloisomerase: A7982_03738.
Step 3: (S)-5-Oxo-2,5-dihydrofuran-2-acetate => 2-Oxo-2,3-dihydrofuran-5-acetate. Reaction R06990. No gene is listed for this step.
Step 4: 2-Oxo-2,3-dihydrofuran-5-acetate => 3-Oxoadipate. 2-Oxo-2,3-dihydrofuran-5-acetate + H2O <=> 3-Oxoadipate (R02991, EC 3.1.1.24). Catalysed by 3-oxoadipate enol-lactonase: A7982_10377, A7982_13967.

Further reactions:
* 2-Hydroxy-6-ketononatrienedioate => 2-Hydroxy-2,4-pentadienoate. 2-Hydroxy-6-ketononatrienedioate + H2O <=> 2-Hydroxy-2,4-pentadienoate + Fumarate (R06789, EC 3.7.1.14). Catalysed by 2-hydroxy-6-oxonona-2,4-dienedioate hydrolase: A7982_09025.
* 4-Methylbenzyl alcohol => p-Tolualdehyde. 4-Methylbenzyl alcohol + NAD+ <=> p-Tolualdehyde + NADH + H+ (R05282, EC 1.1.1.90). Catalysed by aryl-alcohol dehydrogenase: A7982_11645.
* 2-Methylbenzyl alcohol => 2-Methylbenzaldehyde. 2-Methylbenzyl alcohol + NAD+ <=> 2-Methylbenzaldehyde + NADH + H+ (R05348, EC 1.1.1.90). Catalysed by aryl-alcohol dehydrogenase: A7982_11645.
* 3-Methylbenzyl alcohol => 3-Methylbenzaldehyde. 3-Methylbenzyl alcohol + NAD+ <=> 3-Methylbenzaldehyde + NADH + H+ (R05347, EC 1.1.1.90). Catalysed by aryl-alcohol dehydrogenase: A7982_11645.
* Benzyl alcohol => Benzaldehyde. Benzyl alcohol + NAD+ <=> Benzaldehyde + NADH + H+ (R01763, EC 1.1.1.90). Catalysed by aryl-alcohol dehydrogenase: A7982_11645.
* Succinate + 2-Hydroxy-2,4-pentadienoate => 2-Hydroxy-6-oxonona-2,4-diene-1,9-dioate. 2-Hydroxy-2,4-pentadienoate + Succinate <=> 2-Hydroxy-6-oxonona-2,4-diene-1,9-dioate + H2O (R02603, EC 3.7.1.14). Catalysed by 2-hydroxy-6-oxonona-2,4-dienedioate hydrolase: A7982_09025.
* 3-Methyl-cis,cis-hexadienedioate <=> 3-Methylmuconolactone (R09229, EC 5.5.1.1). Catalysed by muconate cycloisomerase: A7982_03738.
* 2-Carboxy-2,5-dihydro-5-oxofuran-2-acetate => 2-Oxo-2,3-dihydrofuran-5-acetate. 2-Carboxy-2,5-dihydro-5-oxofuran-2-acetate <=> 2-Oxo-2,3-dihydrofuran-5-acetate + CO2 (R03470, EC 4.1.1.44). Catalysed by 4-carboxymuconolactone decarboxylase: A7982_03889.
* Cyclohexanone => epsilon-Caprolactone. Cyclohexanone + Oxygen + NADPH + H+ <=> epsilon-Caprolactone + NADP+ + H2O (R02231, EC 1.14.13.22). Catalysed by cyclohexanone monooxygenase: A7982_08336.
* epsilon-Caprolactone => 6-Hydroxyhexanoic acid. epsilon-Caprolactone + H2O <=> 6-Hydroxyhexanoic acid (R03751, EC 3.1.1.17, 3.1.1.83). Catalysed by gluconolactonase: A7982_04183; epsilon-lactone hydrolase: A7982_00310, A7982_12321.
* (4R,7R)-4-Isopropenyl-7-methyl-2-oxo-oxepanone => (3R)-6-Hydroxy-3-isopropenyl-heptanoate. (4R,7R)-4-Isopropenyl-7-methyl-2-oxo-oxepanone + H2O <=> (3R)-6-Hydroxy-3-isopropenyl-heptanoate (R06390, EC 3.1.1.83). Catalysed by epsilon-lactone hydrolase: A7982_00310, A7982_12321.
* 1-Hydroxymethylnaphthalene => 1-Naphthaldehyde. 1-Hydroxymethylnaphthalene + NAD+ <=> 1-Naphthaldehyde + NADH + H+ (R06917, EC 1.1.1.1). Catalysed by S-(hydroxymethyl)glutathione dehydrogenase / alcohol dehydrogenase: A7982_03166; alcohol dehydrogenase, propanol-preferring: A7982_02026.
* (2-Naphthyl)methanol => 2-Naphthaldehyde. (2-Naphthyl)methanol + NAD+ <=> 2-Naphthaldehyde + NADH + H+ (R06927, EC 1.1.1.1). Catalysed by S-(hydroxymethyl)glutathione dehydrogenase / alcohol dehydrogenase: A7982_03166; alcohol dehydrogenase, propanol-preferring: A7982_02026.
